One subsystem of Draft network from reut st, a genome-scale metabolic model of Ralstonia pseudosolanacearum GMI1000: 12 reactions and 15 genes.
The model file names no subsystems; reactions are grouped by the subsystem or pathway that their identifiers have in BiGG, VMH, KEGG or MetaCyc, so a group may be only a fragment of its pathway.

1. N-acetylmuramoyl-L-alanine amidase, EC 3.5.1.28
   H2O + N Acetylmuramoyl Ala → L_Alanine + N Acetyl D muramoate  (cytosol)
   Genes: (RSc2539) or (RSc2806)

2. UDP-N-acetylmuramoyl-L-alanine synthetase, EC 6.3.2.8
   UDP N acetylmuramate + ATP + L_Alanine → UDP N acetylmuramoyl L alanine + ADP + H + Phosphate  (cytosol)
   Genes: (RSc2843) or (RSc2782)

3. UDP-N-acetylmuramoyl-L-alanyl-D-glutamate synthetase, EC 6.3.2.9
   UDP N acetylmuramoyl L alanine + D_Glutamate + ATP → ADP + H + Phosphate + UDP N acetylmuramoyl L alanyl Dglutamate  (cytosol)
   Genes: RSc2846

4. UDP-N-acetylmuramoyl-L-alanyl-D-glutamyl-meso-2,6-diaminopimelate synthetase, EC 6.3.2.13
   26dap_M + UDP N acetylmuramoyl L alanyl Dglutamate + ATP → Phosphate + ADP + H + UDP N acetylmuramoyl L alanyl Dgamma glutamyl meso 2 6 diaminopimelate  (cytosol)
   Genes: RSc2849

5. UDP-N-acetylmuramoyl-L-alanyl-D-glutamyl-meso-2,6-diaminopimeloyl-Dalanyl-D-alanine synthetase, EC 6.3.2.10
   ATP + UDP N acetylmuramoyl L alanyl Dgamma glutamyl meso 2 6 diaminopimelate + D Alanyl D alanine → Phosphate + H + ADP + UDP N acetylmuramoyl L alanyl Dglutamyl 6 carboxy L lysyl D alanyl Dalanine  (cytosol)
   Genes: RSc2848

6. phospho-N-acetylmuramoyl-pentapeptide-transferase (meso-2,6-diaminopimelate), EC 2.7.8.13
   Undecaprenyl phosphate + UDP N acetylmuramoyl L alanyl Dglutamyl 6 carboxy L lysyl D alanyl Dalanine → Undecaprenyl diphospho Nacetylmuramoyl L alanyl D glutamylmeso 2 6 diaminopimeloyl D alanyl Dalanine + UMP  (cytosol)
   Genes: RSc2847

7. UDP-N-acetylglucosamine-N-acetylmuramyl-(pentapeptide)pyrop hosphoryl-undecaprenol N-acetylglucosamine transferase, EC 2.4.1.227
   UDP N acetyl D glucosamine + Undecaprenyl diphospho Nacetylmuramoyl L alanyl D glutamylmeso 2 6 diaminopimeloyl D alanyl Dalanine → Undecaprenyl diphospho Nacetylmuramoyl N acetylglucosamine Lalanyl D glutamyl meso 2 6 diaminopimeloyl D alanyl D alanine + UDP  (cytosol)
   Genes: RSc2844

8. glutamine synthetase, EC 6.3.1.2
   Undecaprenyl diphospho Nacetylmuramoyl N acetylglucosamine Lalanyl D glutamyl meso 2 6 diaminopimeloyl D alanyl D alanine + Ammonium + ATP → Phosphate + Undecaprenyl diphospho Nacetylmuramoyl N acetylglucosamine Lalanyl D glutaminyl meso 2 6 diaminopimeloyl D alanyl D alanine + H + ADP  (cytosol)
   Genes: (RSp0886) or (RSc1258) or (no_ortholog)

9. UDP-N-acetylmuramoylpenta peptide-lysine N6-alanyltransferase, EC 2.3.2.10
   Undecaprenyl diphospho Nacetylmuramoyl N acetylglucosamine Lalanyl D glutaminyl meso 2 6 diaminopimeloyl D alanyl D alanine + 5 Glycine → Undecaprenyl diphospho Nacetylmuramoyl N acetylglucosamine Lalanyl D glutaminyl meso 2 6 diaminopimeloyl glycyl 5 D alanyl Dalanine + 5 H2O  (cytosol)
   Genes: NOGPR

10. peptidoglycan precursor synthesis
   Undecaprenyl diphospho Nacetylmuramoyl N acetylglucosamine Lalanyl D glutaminyl meso 2 6 diaminopimeloyl glycyl 5 D alanyl Dalanine → 0 + Undecaprenyl_diphosphate  (cytosol)
   Genes: NOGPR

11. D-alanine transaminase, EC 2.6.1.21
   D_Alanine [cytosol] + 0 [cytosol] → peptidoglycan Ralstonia eutropha specific [cytosol] + D_Alanine [extracellular space]
   Genes: RSp0714

12. undecaprenyl-diphosphatase, EC 3.6.1.27
   H2O + Undecaprenyl_diphosphate → Undecaprenyl phosphate + Phosphate + 2 H  (cytosol)
   Genes: RSc0701

Genes: RSc2843, RSc2782, NOGPR, RSc2849, RSc2846, RSc2848, RSp0886, RSc1258, no_ortholog, RSc0701, RSp0714, RSc2847, RSc2539, RSc2806, RSc2844

Subsystem: Peptidoglycan Biosynthesis